Cardiolipin Biosynthesis CL(11:0/13:0/a-17:0/18:2(9Z,11Z)) (PW259923)

Organism: Mus musculus
Category: Metabolic
Propagated by homology from PW185423

Reactions among these elements:
1. Dihydroxyacetone phosphate + NADH => Glycerol 3-phosphate + NAD; enzyme: Glycerol-3-phosphate dehydrogenase [NAD(+)], cytoplasmic (Gpd1)

Proteins:
Glycerol-3-phosphate dehydrogenase [NAD(+)], cytoplasmic (Gpd1, P13707); Glycerol-3-phosphate dehydrogenase [NAD(+)], cytoplasmic (Gpd1, Q5DTS5); 1-Acyl-sn-glycerol-3-phosphate acyltransferase epsilon (Agpat5, Q9D1E8); 1-acyl-sn-glycerol-3-phosphate acyltransferase epsilon (Agpat5, Q8CGN6); Phosphatidate cytidylyltransferase 2 (Cds2, Q99L43); Phosphatidate cytidylyltransferase 2 (Cds2, Q6NSU1); CDP-diacylglycerol--glycerol-3-phosphate 3-phosphatidyltransferase, mitochondrial (Pgs1, Q8BHF7); CDP-diacylglycerol--glycerol-3-phosphate 3-phosphatidyltransferase, mitochondrial (Pgs1, Q8R4R7); Phosphatidylglycerophosphatase and protein-tyrosine phosphatase 1 (Ptpmt1, Q66GT5); Phosphatidylglycerophosphatase and protein-tyrosine phosphatase 1 (Ptpmt1, Q9D622); Glycerol-3-phosphate acyltransferase; Cardiolipin synthase

Genes in the diagram:
Gpam, Crls1

Metabolites:
CDP-DG(a-17:0/18:2(9Z,11Z)); Coenzyme A; Cytidine monophosphate; Cytidine triphosphate; Dihydroxyacetone phosphate; Glycerol 3-phosphate; Hydrogen Ion; NAD; NADH; PG(16:0/16:0); Phosphate; Pyrophosphate; Tridecanoyl-CoA; Undecanoyl-CoA; Water

Summary:
Cardiolipin (CL) is an important component of the inner mitochondrial membrane where it constitutes about 20% of the total lipid composition. It is essential for the optimal function of numerous enzymes that are involved in mitochondrial energy metabolism (Wikipedia). Cardiolipin biosynthesis occurs mainly in the mitochondria, but there also exists an alternative synthesis route for CDP-diacylglycerol that takes place in the endoplasmic reticulum. This second route may supplement this pathway. All membrane-localized enzymes are coloured dark green in the image. First, dihydroxyacetone phosphate (or glycerone phosphate) from glycolysis is used by the cytosolic enzyme glycerol-3-phosphate dehydrogenase [NAD(+)] to synthesize sn-glycerol 3-phosphate. Second, the mitochondrial outer membrane enzyme glycerol-3-phosphate acyltransferase esterifies an acyl-group to the sn-1 position of sn-glycerol 3-phosphate to form 1-acyl-sn-glycerol 3-phosphate (lysophosphatidic acid or LPA). Third, the enzyme 1-acyl-sn-glycerol-3-phosphate acyltransferase converts LPA into phosphatidic acid (PA or 1,2-diacyl-sn-glycerol 3-phosphate) by esterifying an acyl-group to the sn-2 position of the glycerol backbone. PA is then transferred to the inner mitochondrial membrane to continue cardiolipin synthesis. Fourth, magnesium-dependent phosphatidate cytidylyltransferase catalyzes the conversion of PA into CDP-diacylglycerol. Fifth, CDP-diacylglycerol--glycerol-3-phosphate 3-phosphatidyltransferase synthesizes phosphatidylglycerophosphate (PGP). Sixth, phosphatidylglycerophosphatase and protein-tyrosine phosphatase dephosphorylates PGP to form phosphatidylglycerol (PG). Last, cardiolipin synthase catalyzes the synthesis of cardiolipin by transferring a phosphatidyl group from a second CDP-diacylglycerol to PG. It requires a divalent metal cation cofactor.